phosphopantothenate biosynthesis III (archaebacteria) in an organism or community that the file does not name
Subsystem of Leptolyngbya_sp.O-77 (paromita98/RECONSTRUCTION-OF-GENOME-SCALE-METABOLIC-MODEL), a genome-scale metabolic model of an organism or community that the file does not name. It holds 4 reactions and 3 genes.

reaction | equation | compartment | EC | gene rule | PMID
2-dehydropantoate formaldehyde-lyase (3-methyl-2-oxobutanoate-forming) | Formaldehyde + 3-Methyl-2-oxobutanoate → 2-Dehydropantoate | cytosol | 2.1.2.11 | NZ_AP017367_1_2969755_2970525 | -
5,10-Methylenetetrahydrofolate:3-methyl-2-oxobutanoate hydroxymethyltransferase | H2O + 5-10-Methylenetetrahydrofolate + 3-Methyl-2-oxobutanoate ⇌ Tetrahydrofolate + 2-Dehydropantoate | cytosol | 2.1.2.11 | NZ_AP017367_1_2969755_2970525 | -
(R)-Pantoate:NADP+ 2-oxidoreductase | NADP + Pantoate ⇌ H+ + NADPH + 2-Dehydropantoate | cytosol | 1.1.1.169 | NZ_AP017367_1_297443_296577 | -
(R)-4-phosphopantoate:beta-alanine ligase (AMP-forming) | ATP + beta-Alanine + (2R)-2-hydroxy-3,3-dimethyl-4-(phosphonatooxy)butanoate → PPi + 2 H+ + AMP + 4-phosphopantothenate | cytosol | 6.3.2.36 | NZ_AP017367_1_3356879_3358483 | -

Genes: NZ_AP017367_1_2969755_2970525, NZ_AP017367_1_297443_296577, NZ_AP017367_1_3356879_3358483